Beta oxidation of di-unsaturated fatty acids (n-6) (mitochondrial) in Homo sapiens
Subsystem of model (SysBioChalmers/EnzymeConstrained_humanModels), a genome-scale metabolic model of Homo sapiens. It holds 19 reactions and 15 genes.

- FAD + linoleoyl-CoA => FADH2 + trans,cis,cis-2,9,12-octadecatrienoyl-CoA in the mitochondria. HMR_3275 (EC 1.3.8.7, 1.3.8.8, 1.3.8.9, 1.3.99.-), encoded by ACADVL or ACADM or ACAD9. PMID 8973539, 10407780, 11356167.
- H2O + trans,cis,cis-2,9,12-octadecatrienoyl-CoA => (3S)-3-hydroxylinoleoyl-CoA in the mitochondria. HMR_3277 (EC 4.2.1.17), encoded by HADHA and EHHADH and ECHS1. PMID 9920399, 10407780, 7923814, 9568246.
- (3S)-3-hydroxylinoleoyl-CoA + NAD+ => 3-oxolinoleoyl-CoA + H+ + NADH in the mitochondria. HMR_3278 (EC 1.1.1.35, 1.1.1.211), encoded by HSD17B10 and HADHA and HADH. PMID 7846063.
- 3-oxolinoleoyl-CoA + CoA => acetyl-CoA + cis,cis-palmito-7,10-dienoyl-CoA in the mitochondria. HMR_3279 (EC 2.3.1.16, 1.1.1.211), encoded by HADHA and HADHB and ACAA2. PMID 10407780, 9920399, 7923814, 9568246.
- cis,cis-palmito-7,10-dienoyl-CoA + FAD => FADH2 + trans,cis,cis-2,7,10-hexadecatrienoyl-CoA in the mitochondria. HMR_3280 (EC 1.3.8.7, 1.3.8.8, 1.3.8.9, 1.3.99.-), encoded by ACADVL or ACADM or ACAD9. PMID 8973539, 10407780, 11356167.
- H2O + trans,cis,cis-2,7,10-hexadecatrienoyl-CoA => (3S)-3-hydroxy-cis,cis-palmito-7,10-dienoyl-CoA in the mitochondria. HMR_3281 (EC 4.2.1.17), encoded by HADHA and EHHADH and ECHS1. PMID 9920399, 9568246, 7923814, 10407780, 7775433.
- (3S)-3-hydroxy-cis,cis-palmito-7,10-dienoyl-CoA + NAD+ => 3-oxo-cis,cis-7,10-hexadecadienoyl-CoA + H+ + NADH in the mitochondria. HMR_3282 (EC 1.1.1.35, 1.1.1.211), encoded by HSD17B10 and HADHA and HADH. PMID 10407780, 7775433.
- 3-oxo-cis,cis-7,10-hexadecadienoyl-CoA + CoA => acetyl-CoA + cis,cis-myristo-5,8-dienoyl-CoA in the mitochondria. HMR_3283 (EC 2.3.1.16, 1.1.1.211), encoded by HADHA and HADHB and ACAA2. PMID 10407780, 9568246, 7923814, 9920399, 7775433.
- cis,cis-myristo-5,8-dienoyl-CoA + FAD => FADH2 + trans-2-cis,cis-5,8-tetradecatrienoyl-CoA in the mitochondria. HMR_3284 (EC 1.3.8.7, 1.3.8.8, 1.3.8.9, 1.3.99.-), encoded by ACADVL or ACADM or ACAD9. PMID 8973539, 10407780, 11356167.
- H2O + trans-2-cis,cis-5,8-tetradecatrienoyl-CoA => 3(S)-hydroxy-(5Z,8Z)-tetradecadienoyl-CoA in the mitochondria. HMR_3285 (EC 4.2.1.17), encoded by HADHA and EHHADH and ECHS1.
- 3(S)-hydroxy-(5Z,8Z)-tetradecadienoyl-CoA + NAD+ => 3-oxo-cis,cis-5,8-tetradecadienoyl-CoA + H+ + NADH in the mitochondria. HMR_3286 (EC 1.1.1.35, 1.1.1.211), encoded by HSD17B10 and HADHA and HADH.
- 3-oxo-cis,cis-5,8-tetradecadienoyl-CoA + CoA => acetyl-CoA + cis,cis-3,6-dodecadienoyl-CoA in the mitochondria. HMR_3287 (EC 2.3.1.16, 1.1.1.211), encoded by HADHA and HADHB and ACAA2.
- cis,cis-3,6-dodecadienoyl-CoA + FAD => FADH2 + trans,cis-lauro-2,6-dienoyl-CoA in the mitochondria. HMR_3288 (EC 5.3.3.8, 5.3.3.-), encoded by ECH1 or ECI1 or ECI2. PMID 10407780.
- H2O + trans,cis-lauro-2,6-dienoyl-CoA => (3S)-3-hydroxydodec-cis-6-enoyl-CoA in the mitochondria. HMR_3290 (EC 4.2.1.17), encoded by HADHA and EHHADH and ECHS1. PMID 9920399, 10407780, 7923814, 9568246.
- (3S)-3-hydroxydodec-cis-6-enoyl-CoA + NAD+ => 3-oxolaur-6-cis-enoyl-CoA + H+ + NADH in the mitochondria. HMR_3292 (EC 1.1.1.35, 1.1.1.211), encoded by HSD17B10 and HADHA and HADH.
- 3-oxolaur-6-cis-enoyl-CoA + CoA => 4-cis-decenoyl-CoA + acetyl-CoA in the mitochondria. HMR_3293 (EC 2.3.1.16, 1.1.1.211), encoded by HADHA and HADHB and ACAA2. PMID 7923814, 9920399, 10407780, 9568246.
- 4-cis-decenoyl-CoA + FAD => 2-trans-4-cis-decadienoyl-CoA + FADH2 in the mitochondria. HMR_3294 (EC 1.3.8.7, 1.3.8.8, 1.3.8.9, 1.3.99.-), encoded by ACADVL or ACADM or ACAD9. PMID 8973539, 10407780, 11356167.
- 2-trans-4-cis-decadienoyl-CoA + NAD+ => H+ + NADH + trans-3-decenoyl-CoA in the mitochondria. 2, 4-Dienoyl Coenzyme A Reductase (NADPH) (EC 1.3.1.34), encoded by DECR1 or DECR2. PMID 7775433, 11356164.
- (2E)-decenoyl-CoA <=> trans-3-decenoyl-CoA in the mitochondria. HMR_3298 (EC 5.3.3.8), encoded by ECI1 or ECI2. PMID 11356164, 7775433.

Genes: ACADVL, ACADM, ACAD9, HADHA, EHHADH, ECHS1, HSD17B10, HADH, HADHB, ACAA2, ECH1, ECI1, ECI2, DECR1, DECR2